Cardiolipin Biosynthesis CL(13:0/15:0/16:0/i-22:0) (SMP0225914)

Organism: Homo sapiens
Category: Metabolite Pathway / Metabolic

Summary
Cardiolipin (CL) is an important component of the inner mitochondrial membrane where it constitutes about 20% of the total lipid composition. It is essential for the optimal function of numerous enzymes that are involved in mitochondrial energy metabolism (Wikipedia). Cardiolipin biosynthesis occurs mainly in the mitochondria, but there also exists an alternative synthesis route for CDP-diacylglycerol that takes place in the endoplasmic reticulum. This second route may supplement this pathway. All membrane-localized enzymes are coloured dark green in the image. First, dihydroxyacetone phosphate (or glycerone phosphate) from glycolysis is used by the cytosolic enzyme glycerol-3-phosphate dehydrogenase [NAD(+)] to synthesize sn-glycerol 3-phosphate. Second, the mitochondrial outer membrane enzyme glycerol-3-phosphate acyltransferase esterifies an acyl-group to the sn-1 position of sn-glycerol 3-phosphate to form 1-acyl-sn-glycerol 3-phosphate (lysophosphatidic acid or LPA). Third, the enzyme 1-acyl-sn-glycerol-3-phosphate acyltransferase converts LPA into phosphatidic acid (PA or 1,2-diacyl-sn-glycerol 3-phosphate) by esterifying an acyl-group to the sn-2 position of the glycerol backbone. PA is then transferred to the inner mitochondrial membrane to continue cardiolipin synthesis. Fourth, magnesium-dependent phosphatidate cytidylyltransferase catalyzes the conversion of PA into CDP-diacylglycerol. Fifth, CDP-diacylglycerol--glycerol-3-phosphate 3-phosphatidyltransferase synthesizes phosphatidylglycerophosphate (PGP). Sixth, phosphatidylglycerophosphatase and protein-tyrosine phosphatase dephosphorylates PGP to form phosphatidylglycerol (PG). Last, cardiolipin synthase catalyzes the synthesis of cardiolipin by transferring a phosphatidyl group from a second CDP-diacylglycerol to PG. It requires a divalent metal cation cofactor.

Reactions among these elements
1. Dihydroxyacetone phosphate + NADH => Glycerol 3-phosphate + NAD; catalyst: Glycerol-3-phosphate dehydrogenase [NAD(+)], cytoplasmic (GPD1)

Proteins
Glycerol-3-phosphate dehydrogenase [NAD(+)], cytoplasmic (GPD1, P21695); 1-Acyl-sn-glycerol-3-phosphate acyltransferase epsilon (AGPAT5, Q9NUQ2); Phosphatidate cytidylyltransferase 2 (CDS2, O95674); CDP-diacylglycerol--glycerol-3-phosphate 3-phosphatidyltransferase, mitochondrial (PGS1, Q32NB8); Phosphatidylglycerophosphatase and protein-tyrosine phosphatase 1 (PTPMT1, Q8WUK0); Cardiolipin synthase (CRLS1, Q9UJA2); Glycerol-3-phosphate acyltransferase

Genes in the diagram
GPAM

Metabolites
Coenzyme A; Cytidine monophosphate; Cytidine triphosphate; Dihydroxyacetone phosphate; Glycerol 3-phosphate; Hydrogen Ion; NAD; NADH; Pentadecanoyl-CoA; PG(16:0/16:0); Phosphate; Pyrophosphate; Tridecanoyl-CoA; Water

References
PMID 16678169, PMID 21173190, PMID 22409430, PMID 16460752, PMID 24549054, PMID 7772607, PMID 14702039, PMID 17974005